One subsystem of 1965555.0 (lanl/friendlyNets), a genome-scale metabolic model of Lachnoclostridium sp. An131: 60 reactions and 52 genes.
The model file names no subsystems; reactions are grouped by the subsystem or pathway that their identifiers have in BiGG, VMH, KEGG or MetaCyc, so a group may be only a fragment of its pathway.

- XTP + H2O -> XMP + PPi + 2 H+ in the cytosol. XTP pyrophosphohydrolase (EC 3.6.1.-, 3.6.1.19, 3.6.1.66), encoded by WP_087164601.1.
- H2O + ATP + L-Glutamine + XMP -> PPi + AMP + L-Glutamate + 3 H+ + GMP in the cytosol. Xanthosine-5'-phosphate:L-glutamine amido-ligase (AMP-forming) (EC 6.3.5.2), encoded by WP_087163711.1 or WP_087163711.1.
- GMP + H2O -> Guanosine + Phosphate in the cytosol. Guanosine 5'-monophosphate phosphohydrolase (EC 3.1.3.5), encoded by WP_242963669.1.
- Phosphate + Guanosine <-> Guanine + Ribose 1-phosphate in the cytosol. guanosine:phosphate alpha-D-ribosyltransferase (EC 2.4.2.1, 2.4.2.15), encoded by WP_087166028.1.
- PRPP + Guanine -> PPi + H+ + GMP in the cytosol. GMP:diphosphate 5-phospho-alpha-D-ribosyltransferase (EC 2.4.2.22, 2.4.2.7, 2.4.2.8), encoded by WP_087164175.1.
- ATP + H+ + GMP <-> ADP + GDP in the cytosol. ATP:GMP phosphotransferase (EC 2.7.4.8), encoded by WP_087165461.1 or WP_087164414.1.
- Phosphate + Deoxyguanosine <-> Guanine + deoxyribose-1-phosphate in the cytosol. Deoxyguanosine:orthophosphate ribosyltransferase (EC 2.4.2.1, 2.4.2.4), encoded by WP_087166028.1.
- Deoxyadenosine + Phosphate <-> deoxyribose-1-phosphate + Adenine in the cytosol. Deoxyadenosine:orthophosphate ribosyltransferase (EC 2.4.2.1), encoded by WP_087166028.1.
- H2O + H+ + Adenine -> NH3 + HYXN in the cytosol. Adenine aminohydrolase (EC 3.5.4.2), encoded by WP_087164814.1.
- PRPP + HYXN -> IMP + PPi + H+ in the cytosol. IMP:diphosphate phospho-D-ribosyltransferase (EC 2.4.2.8), encoded by WP_087164175.1.
- GTP + L-Aspartate + IMP -> Phosphate + GDP + 2 H+ + Adenylosuccinate in the cytosol. IMP:L-aspartate ligase (GDP-forming) (EC 6.3.4.4), encoded by WP_087165214.1.
- Adenylosuccinate <-> Fumarate + AMP in the cytosol. N6-(1,2-dicarboxyethyl)AMP AMP-lyase (fumarate-forming) (EC 4.3.2.2), encoded by WP_087163994.1 or WP_087163994.1.
- SAICAR <-> H+ + Fumarate + AICAR in the cytosol. 1-(5'-Phosphoribosyl)-5-amino-4-(N-succinocarboxamide)-imidazole AMP-lyase (EC 4.3.2.2), encoded by WP_087163994.1.
- AICAR + PPi + H+ <-> 5-Amino-4-imidazolecarboxyamide + PRPP in the cytosol. 1-(5'-Phosphoribosyl)-5-amino-4-imidazolecarboxamide:pyrophosphate phosphoribosyltransferase (EC 2.4.2.7), encoded by WP_087165235.1 or WP_087164487.1.
- PRPP + Adenine -> PPi + AMP + H+ in the cytosol. AMP:diphosphate phospho-D-ribosyltransferase (EC 2.4.2.7, 2.4.2.8), encoded by WP_087165235.1 or WP_087164487.1.
- H2O + L-Glutamine + PRPP -> 5-Phosphoribosylamine + PPi + L-Glutamate + H+ in the cytosol. 5-phosphoribosylamine:diphosphate phospho-alpha-D-ribosyltransferase (glutamate-amidating) (EC 2.4.2.14), encoded by WP_087163703.1 or WP_087163995.1.
- ATP + Glycine + 5-Phosphoribosylamine -> ADP + Phosphate + H+ + GAR in the cytosol. 5-Phospho-D-ribosylamine:glycine ligase (ADP-forming) (EC 6.3.4.13), encoded by WP_087163842.1.
- 10-Formyltetrahydrofolate + GAR <-> H+ + Tetrahydrofolate + N-Formyl-GAR in the cytosol. 10-Formyltetrahydrofolate:5'-phosphoribosylglycinamide formyltransferase (EC 2.1.2.2), encoded by WP_087163841.1.
- 10-Formyltetrahydrofolate + AICAR <-> Tetrahydrofolate + FAICAR in the cytosol. 10-Formyltetrahydrofolate:5'-phosphoribosyl-5-amino-4-imidazolecarboxamide formyltransferase (EC 2.1.2.3), encoded by WP_087164252.1.
- H2O + IMP <-> FAICAR in the cytosol. IMP 1,2-hydrolase (decyclizing) (EC 2.1.2.3, 3.5.4.10), encoded by WP_087164251.1.
- H2O + ATP + L-Glutamine + N-Formyl-GAR -> ADP + Phosphate + L-Glutamate + H+ + 5'-Phosphoribosylformylglycinamidine in the cytosol. 5'-Phosphoribosylformylglycinamide:L-glutamine amido-ligase (ADP-forming) (EC 6.3.5.3), encoded by WP_087164497.1 and WP_087164497.1.
- 5'-Phosphoribosylformylglycinamidine + ATP -> AIR + ADP + Phosphate + H+ in the cytosol. 2-(Formamido)-N1-(5-phosphoribosyl)acetamidine cyclo-ligase (ADP-forming) (EC 6.3.3.1), encoded by WP_087163840.1.
- PRPP + XAN -> PPi + H+ + XMP in the cytosol. XMP:pyrophosphate phosphoribosyltransferase (EC 2.4.2.22, 2.4.2.8), encoded by WP_087166310.1 or WP_087164372.1.
- H2O + XMP -> Xanthosine + Phosphate in the cytosol. Xanthosine 5'-phosphate phosphohydrolase (EC 3.1.3.5), encoded by WP_242963669.1.
- Phosphate + Xanthosine <-> XAN + Ribose 1-phosphate in the cytosol. Xanthosine:orthophosphate ribosyltransferase (EC 2.4.2.-, 2.4.2.1), encoded by WP_087166028.1.
- Phosphate + Inosine <-> Ribose 1-phosphate + HYXN in the cytosol. inosine:phosphate alpha-D-ribosyltransferase (EC 2.4.2.1, 2.4.2.15), encoded by WP_087166028.1.
- Deoxyinosine + Phosphate <-> HYXN + deoxyribose-1-phosphate in the cytosol. Deoxyinosine:orthophosphate ribosyltransferase (EC 2.4.2.1, 2.4.2.4), encoded by WP_087166028.1.
- Adenosine + Phosphate <-> Adenine + Ribose 1-phosphate in the cytosol. Adenosine:phosphate alpha-D-ribosyltransferase (EC 2.4.2.1), encoded by WP_087166028.1.
- H2O + NAD + IMP <-> NADH + H+ + XMP in the cytosol. IMP:NAD+ oxidoreductase (EC 1.1.1.205), encoded by WP_087164692.1.
- H2O + IMP -> Phosphate + Inosine in the cytosol. Inosine 5'-monophosphate phosphohydrolase (EC 3.1.3.5, 3.1.3.99), encoded by WP_242963669.1.
- Guanosine 3',5'-bis(diphosphate) + H2O -> GDP + PPi in the cytosol. guanosine-3',5'-bis(diphosphate) 3'-diphosphohydrolase (EC 3.1.7.2), encoded by WP_087165870.1 or WP_242963649.1.
- ITP + H2O -> PPi + 2 H+ + IMP in the cytosol. Inosine 5'-triphosphate pyrophosphohydrolase (EC 3.6.1.-, 3.6.1.19, 3.6.1.8), encoded by WP_087164601.1.
- ATP + AMP + H+ <-> 2 ADP in the cytosol. ATP:AMP phosphotransferase (EC 2.7.4.3), encoded by WP_087163519.1.
- GTP + trdrd -> H2O + dGTP + trdox in the cytosol. 2'-Deoxyguanosine 5'-triphosphate:oxydized-thioredoxin 2'-oxidoreductase (EC 1.17.4.2), encoded by WP_143468627.1 or WP_087165824.1 or WP_087165555.1.
- dGTP + Pyruvate <-> dGDP + Phosphoenolpyruvate + H+ in the cytosol. dGTP:pyruvate 2-O-phosphotransferase (EC 2.7.1.40), encoded by WP_204248011.1.
- Pyruvate + dATP <-> Phosphoenolpyruvate + H+ + dADP in the cytosol. dATP:pyruvate 2-O-phosphotransferase (EC 2.7.1.40), encoded by WP_204248011.1.
- dAMP + ATP + H+ <-> ADP + dADP in the cytosol. ATP:dAMP phosphotransferase (EC 2.7.4.11, 2.7.4.3), encoded by WP_087163519.1.
- ATP + H+ + dGMP <-> ADP + dGDP in the cytosol. ATP:(d)GMP phosphotransferase (EC 2.7.4.12, 2.7.4.8), encoded by WP_087164414.1.
- H2O + dGTP <-> Deoxyguanosine + Triphosphate in the cytosol. dGTP triphosphohydrolase (EC 3.1.5.1), encoded by WP_087165655.1.
- H2O + dGTP -> PPi + 2 H+ + dGMP in the cytosol. 2'-Deoxyguanosine 5'-triphosphate diphosphohydrolase (EC 3.6.1.-, 3.6.1.19), encoded by WP_087164183.1.
- dGMP + H2O -> Deoxyguanosine + Phosphate in the cytosol. 2'-Deoxyguanosine 5'-monophosphate phosphohydrolase (EC 3.1.3.5), encoded by WP_242963669.1.
- AppppA + H2O <-> ATP + AMP + H+ in the cytosol. P1,P4-bis(5'-adenosyl)-tetraphosphate adenylohydrolase (EC 3.6.1.17, 3.6.1.61), encoded by WP_087163888.1.
- 5-phosphoribosyl-5-carboxyaminoimidazole <-> 5'-Phosphoribosyl-4-carboxy-5-aminoimidazole in the cytosol. 5-carboxyamino-1-(5-phospho-D-ribosyl)imidazole carboxymutase (EC 5.4.99.18), encoded by WP_087163839.1.
- 5'-Phosphoribosyl-4-carboxy-5-aminoimidazole + ATP + L-Aspartate -> SAICAR + ADP + Phosphate + H+ in the cytosol. 1-(5-Phosphoribosyl)-5-amino-4-carboxyimidazole:L-aspartate ligase (ADP-forming) (EC 6.3.2.6), encoded by WP_087163996.1.
- Pyruvate + GTP -> GDP + Phosphoenolpyruvate + H+ in the cytosol. GTP:pyruvate 2-O-phosphotransferase (EC 2.7.1.40), encoded by WP_204248011.1.
- ATP + GTP -> Guanosine 5'-triphosphate,3'-diphosphate + AMP + 2 H+ in the cytosol. ATP:GTP 3'-diphosphotransferase (EC 2.7.6.5), encoded by WP_242963711.1 or WP_087165290.1 or WP_087164710.1 or WP_087165870.1 or WP_242963649.1.
- ATP -> cAMP + PPi + H+ in the cytosol. ATP diphosphate-lyase (cyclizing; 3',5'-cyclic-AMP-forming) (EC 4.6.1.1), encoded by WP_002586623.1.
- H2O + 2 H+ + Urea -> CO2 + 2 NH3 in the cytosol. Urea amidohydrolase (EC 3.5.1.5), encoded by (WP_087166068.1 and WP_087166067.1 and WP_087166066.1) or (WP_087166072.1 and WP_242963756.1 and WP_087166071.1 and WP_087166070.1).
- H2O + GTP -> Phosphate + GDP + H+ in the cytosol. GTP phosphohydrolase (vesicle-releasing) (EC 3.6.1.15, 3.6.1.5, 3.6.5.1), encoded by WP_087164512.1 or WP_087163692.1.
- H2O + dAMP -> Phosphate + Deoxyadenosine in the cytosol. 2'-Deoxyadenosine 5'-monophosphate phosphohydrolase (EC 3.1.3.5), encoded by WP_242963669.1.
- H2O + H+ + Deoxyadenosine -> NH3 + Deoxyinosine in the cytosol. Deoxyadenosine aminohydrolase (EC 3.5.4.4), encoded by WP_087166033.1.
- H2O + GTP -> PPi + 2 H+ + GMP in the cytosol. GTP diphosphohydrolase (diphosphate-forming) (EC 3.6.1.19, 3.6.1.8), encoded by WP_087164183.1.
- GDP + trdrd -> H2O + dGDP + trdox in the cytosol. 2'-Deoxyguanosine 5'-diphosphate:oxidized-thioredoxin 2'-oxidoreductase (EC 1.17.4.1), encoded by WP_087164055.1 or WP_087164855.1.
- ATP + CO2 + NH3 <-> ADP + 2 H+ + Carbamoylphosphate in the cytosol. ATP:carbamate phosphotransferase (EC 2.7.2.2), encoded by WP_087163799.1.
- H2O + ATP -> PPi + AMP + 2 H+ in the cytosol. ATP diphosphohydrolase (diphosphate-forming) (EC 3.6.1.8), encoded by WP_087164183.1.
- dITP + H2O -> dIMP + PPi + 2 H+ in the cytosol. 2'-Deoxyinosine-5'-triphosphate pyrophosphohydrolase (EC 3.6.1.-, 3.6.1.19), encoded by WP_087164601.1.
- H2O + H+ + Adenosine -> NH3 + Inosine in the cytosol. Adenosine aminohydrolase (EC 3.5.4.4), encoded by WP_087166033.1.
- ATP + trdrd -> H2O + dATP + trdox in the cytosol. 2'-Deoxyadenosine 5'-triphosphate:oxydized-thioredoxin 2'-oxidoreductase (EC 1.17.4.2), encoded by WP_143468627.1 or WP_087165824.1 or WP_087165555.1.
- 5-Hydroxy-2-oxo-4-ureido-2,5-dihydro-1H-imidazole-5-carboxylate -> (R)-Allantoin + CO2 in the cytosol. rxn04457, no gene assigned.
- ATP + GDP -> ADP + GTP in the cytosol. ATP:GDP phosphotransferase (EC 2.7.4.6), no gene assigned.

Genes: WP_087164175.1, WP_087166028.1, WP_087163994.1, WP_087165235.1, WP_087164487.1, WP_087164601.1, WP_087165870.1, WP_242963649.1, WP_087163519.1, WP_087164814.1, WP_242963669.1, WP_204248011.1, WP_087163711.1, WP_143468627.1, WP_087165824.1, WP_087165555.1, WP_087163703.1, WP_087163995.1, WP_087165214.1, WP_087165655.1, WP_087164414.1, WP_087163888.1, WP_087163996.1, WP_087166310.1, WP_087164372.1, WP_087164251.1, WP_087163839.1, WP_087163842.1, WP_242963711.1, WP_087165290.1, WP_087164710.1, WP_002586623.1, WP_087166068.1, WP_087166067.1, WP_087166066.1, WP_087166072.1, WP_242963756.1, WP_087166071.1, WP_087166070.1, WP_087163840.1, WP_087164252.1, WP_087164692.1, WP_087164512.1, WP_087163692.1, WP_087164183.1, WP_087164497.1, WP_087164055.1, WP_087164855.1, WP_087163799.1, WP_087163841.1, WP_087166033.1, WP_087165461.1

Subsystem: Purine metabolism